Pathway: Folate biosynthesis - Chlamydia trachomatis L2b/CV204
KEGG pathway ctrv00790
Organism: Chlamydia trachomatis L2b/CV204 (Prokaryotes > Bacteria > Chlamydiota > Chlamydia)
The steps and any description are KEGG's general ones. This genome's genes are matched to them by orthology.
Class: Metabolism > Metabolism of cofactors and vitamins

[Tetrahydrofolate biosynthesis, mediated by ribA and trpF, GTP => THF (module M00840, complete in this genome)]
1) GTP => 2,5-Diamino-6-(5-phospho-D-ribosylamino)pyrimidin-4(3H)-one. GTP + 4 H2O <=> Formate + 2,5-Diamino-6-(5-phospho-D-ribosylamino)pyrimidin-4(3H)-one + 2 Orthophosphate (R00425, EC 3.5.4.25). Catalysed by 3,4-dihydroxy 2-butanone 4-phosphate synthase / GTP cyclohydrolase II: L2BCV204_00771.
2) 2,5-Diamino-6-(5-phospho-D-ribosylamino)pyrimidin-4(3H)-one => Dihydroneopterin phosphate. 2,5-Diamino-6-(5-phospho-D-ribosylamino)pyrimidin-4(3H)-one <=> Dihydroneopterin phosphate + H2O (R11072, EC 4.2.1.160). Catalysed by 2,5-diamino-6-(5-phospho-D-ribosylamino)pyrimidin-4(3H)-one isomerase/dehydratase: L2BCV204_00336.
3) Dihydroneopterin phosphate => 7,8-Dihydroneopterin. Reaction R04621. No gene is listed for this step.
4) 7,8-Dihydroneopterin => 6-(Hydroxymethyl)-7,8-dihydropterin. 7,8-Dihydroneopterin <=> Glycolaldehyde + 6-(Hydroxymethyl)-7,8-dihydropterin (R03504, EC 4.1.2.25). Catalysed by 7,8-dihydroneopterin aldolase/epimerase/oxygenase: L2BCV204_00644.
5) 6-(Hydroxymethyl)-7,8-dihydropterin => 6-Hydroxymethyl-7,8-dihydropterin diphosphate. ATP + 6-(Hydroxymethyl)-7,8-dihydropterin <=> AMP + 6-Hydroxymethyl-7,8-dihydropterin diphosphate (R03503, EC 2.7.6.3). Catalysed by 2-amino-4-hydroxy-6-hydroxymethyldihydropteridine diphosphokinase / dihydropteroate synthase: L2BCV204_00643.
6) From the product of step 4: 6-(Hydroxymethyl)-7,8-dihydropterin => Dihydropteroate. 6-(Hydroxymethyl)-7,8-dihydropterin + 4-Aminobenzoate <=> Dihydropteroate + H2O (R03066, EC 2.5.1.15). Catalysed by 2-amino-4-hydroxy-6-hydroxymethyldihydropteridine diphosphokinase / dihydropteroate synthase: L2BCV204_00643.
7) From the product of step 5: 6-Hydroxymethyl-7,8-dihydropterin diphosphate => Dihydropteroate. 6-Hydroxymethyl-7,8-dihydropterin diphosphate + 4-Aminobenzoate <=> Diphosphate + Dihydropteroate (R03067, EC 2.5.1.15). Catalysed by 2-amino-4-hydroxy-6-hydroxymethyldihydropteridine diphosphokinase / dihydropteroate synthase: L2BCV204_00643.
8) Dihydropteroate => Dihydrofolate. ATP + Dihydropteroate + L-Glutamate <=> ADP + Orthophosphate + Dihydrofolate (R02237, EC 6.3.2.12, 6.3.2.17). Catalysed by dihydrofolate synthase / folylpolyglutamate synthase: L2BCV204_00641.
9) Dihydrofolate <=> Tetrahydrofolate. Tetrahydrofolate + NAD+ <=> Dihydrofolate + NADH + H+ (R00936, EC 1.5.1.3). Catalysed by dihydrofolate reductase: L2BCV204_00642. Alternatively: Tetrahydrofolate + NADP+ <=> Dihydrofolate + NADPH + H+ (R00939, EC 1.5.1.3). Catalysed by dihydrofolate reductase: L2BCV204_00642.

[Further reactions]
* 7,8-Dihydroneopterin => 7,8-Dihydroxanthopterin. 7,8-Dihydroneopterin + Oxygen <=> 7,8-Dihydroxanthopterin + Formate + Glycolaldehyde (R11037, EC 1.13.11.81). Catalysed by 7,8-dihydroneopterin aldolase/epimerase/oxygenase: L2BCV204_00644.
* 7,8-Dihydroneopterin <=> 7,8-Dihydromonapterin (R11073, EC 5.1.99.8). Catalysed by 7,8-dihydroneopterin aldolase/epimerase/oxygenase: L2BCV204_00644.
* Dihydrofolate <=> Folate. Dihydrofolate + NAD+ <=> Folate + NADH + H+ (R02235, EC 1.5.1.3). Catalysed by dihydrofolate reductase: L2BCV204_00642.
* Folate => Tetrahydrofolate. Tetrahydrofolate + 2 NAD+ <=> Folate + 2 NADH + 2 H+ (R00937, EC 1.5.1.3). Catalysed by dihydrofolate reductase: L2BCV204_00642.
* Tetrahydrofolate <=> THF-L-glutamate. ATP + Tetrahydrofolate + L-Glutamate <=> ADP + Orthophosphate + THF-L-glutamate (R00942, EC 6.3.2.17). Catalysed by dihydrofolate synthase / folylpolyglutamate synthase: L2BCV204_00641.
* Folate => Tetrahydrofolate. Tetrahydrofolate + 2 NADP+ <=> Folate + 2 NADPH + 2 H+ (R00940, EC 1.5.1.3). Catalysed by dihydrofolate reductase: L2BCV204_00642.
* Dihydrofolate <=> Folate. Dihydrofolate + NADP+ <=> Folate + NADPH + H+ (R02236, EC 1.5.1.3). Catalysed by dihydrofolate reductase: L2BCV204_00642.
* 7,8-Dihydrobiopterin => Tetrahydrobiopterin. Tetrahydrobiopterin + NADP+ <=> 7,8-Dihydrobiopterin + NADPH + H+ (R11765, EC 1.5.1.3). Catalysed by dihydrofolate reductase: L2BCV204_00642.
* THF-polyglutamate <=> THF-polyglutamate. ATP + THF-polyglutamate(n) + L-Glutamate <=> ADP + Orthophosphate + THF-polyglutamate(n+1) (R04241, EC 6.3.2.17). Catalysed by dihydrofolate synthase / folylpolyglutamate synthase: L2BCV204_00641.

[Compounds on the reference map, across all species]
GTP; Tetrahydrofolate; 5-Phospho-alpha-D-ribose 1-diphosphate; 4-Hydroxybenzoate; Chorismate; Glycolaldehyde; Dihydrobiopterin; Tetrahydrobiopterin; Dihydrofolate; Folate; 4-Aminobenzoate; Sepiapterin; Dihydropteroate; 5,6,7,8-Tetrahydromethanopterin; 6-(Hydroxymethyl)-7,8-dihydropterin; 2,5-Diamino-6-(5-phospho-D-ribosylamino)pyrimidin-4(3H)-one; Pyrimidodiazepine; 7,8-Dihydrobiopterin; THF-polyglutamate; 6-Pyruvoyltetrahydropterin; 6-Lactoyl-5,6,7,8-tetrahydropterin; 6-Hydroxymethyl-7,8-dihydropterin diphosphate; 7,8-Dihydroneopterin; 7,8-Dihydroneopterin 3'-triphosphate; Formamidopyrimidine nucleoside triphosphate; 2,5-Diaminopyrimidine nucleoside triphosphate; Molybdopterin; Dihydroneopterin phosphate; Neopterin; 7,8-Dihydromethanopterin; 2,5-Diamino-6-(5'-triphosphoryl-3',4'-trihydroxy-2'-oxopentyl)-amino-4-oxopyrimidine; Biopterin; THF-L-glutamate; 4-Amino-4-deoxychorismate; 4a-Hydroxytetrahydrobiopterin; 7-Cyano-7-carbaguanine; 7-Aminomethyl-7-carbaguanine; Molybdoenzyme molybdenum cofactor; Precursor Z; Tetrahydrosarcinapterin; Adenylated molybdopterin; Guanylyl molybdenum cofactor; 6-Carboxy-5,6,7,8-tetrahydropterin; 7-Carboxy-7-carbaguanine; L-threo-Tetrahydrobiopterin; 4-(beta-D-Ribofuranosyl)aniline 5'-phosphate; N-[(7,8-Dihydropterin-6-yl)methyl]-4-(beta-D-ribofuranosyl)aniline 5'-phosphate; 7,8-Dihydroneopterin 2'-phosphate; 7,8-Dihydroneopterin 2',3'-cyclic phosphate; 5,6,7,8-Tetrahydromonapterin; 7,8-Dihydromonapterin; 7,8-Dihydroxanthopterin; 7,8-Dihydromonapterin 3'-triphosphate; 4-(beta-D-Ribofuranosyl)phenol 5'-phosphate; (8S)-3',8-Cyclo-7,8-dihydroguanosine 5'-triphosphate; Cytidylyl molybdenum cofactor; Thio-molybdenum cofactor; 6-(1'-Hydroxy-2'-oxopropyl)-tetrahydropterin

[Modules complete in this genome]
* Tetrahydrofolate biosynthesis, mediated by ribA and trpF, GTP => THF (M00840)

[Related pathways]
* Purine metabolism; Phenylalanine, tyrosine and tryptophan biosynthesis; One carbon pool by folate; Methane metabolism
